Cardiolipin Biosynthesis CL(12:0/24:0/24:0/25:0) (SMP0266030)

Organism: Mus musculus
Category: Metabolite Pathway / Metabolic

Description:
Cardiolipin (CL) is an important component of the inner mitochondrial membrane where it constitutes about 20% of the total lipid composition. It is essential for the optimal function of numerous enzymes that are involved in mitochondrial energy metabolism (Wikipedia). Cardiolipin biosynthesis occurs mainly in the mitochondria, but there also exists an alternative synthesis route for CDP-diacylglycerol that takes place in the endoplasmic reticulum. This second route may supplement this pathway. All membrane-localized enzymes are coloured dark green in the image. First, dihydroxyacetone phosphate (or glycerone phosphate) from glycolysis is used by the cytosolic enzyme glycerol-3-phosphate dehydrogenase [NAD(+)] to synthesize sn-glycerol 3-phosphate. Second, the mitochondrial outer membrane enzyme glycerol-3-phosphate acyltransferase esterifies an acyl-group to the sn-1 position of sn-glycerol 3-phosphate to form 1-acyl-sn-glycerol 3-phosphate (lysophosphatidic acid or LPA). Third, the enzyme 1-acyl-sn-glycerol-3-phosphate acyltransferase converts LPA into phosphatidic acid (PA or 1,2-diacyl-sn-glycerol 3-phosphate) by esterifying an acyl-group to the sn-2 position of the glycerol backbone. PA is then transferred to the inner mitochondrial membrane to continue cardiolipin synthesis. Fourth, magnesium-dependent phosphatidate cytidylyltransferase catalyzes the conversion of PA into CDP-diacylglycerol. Fifth, CDP-diacylglycerol--glycerol-3-phosphate 3-phosphatidyltransferase synthesizes phosphatidylglycerophosphate (PGP). Sixth, phosphatidylglycerophosphatase and protein-tyrosine phosphatase dephosphorylates PGP to form phosphatidylglycerol (PG). Last, cardiolipin synthase catalyzes the synthesis of cardiolipin by transferring a phosphatidyl group from a second CDP-diacylglycerol to PG. It requires a divalent metal cation cofactor.

References:
PMID 3027100, PMID 3755721, PMID 3015943, PMID 1721057, PMID 16682971, PMID 16141072